Keratan sulfate degradation in an organism or community that the file does not name
Subsystem of iCHO2441 (HamedRst/GEM-engine), a genome-scale metabolic model of an organism or community that the file does not name. It holds 61 reactions and 14 genes.
The model file names no subsystems; reactions are grouped by the subsystem or pathway that their identifiers have in BiGG, VMH, KEGG or MetaCyc, so a group may be only a fragment of its pathway.

1. alpha-fucosidase, extracellular
   H2O + keratan sulfate I -> L-fucose + keratan sulfate I, degradation product 1  (extracellular space)
   Genes: 100756134

2. alpha-fucosidase, lysosomal
   H2O + keratan sulfate I -> L-fucose + keratan sulfate I, degradation product 1  (lysosome)
   Genes: 100752441

3. glycosylasparaginase, lysosomal
   H2O + keratan sulfate I, degradation product 1 -> protein-linked asparagine residue (N-glycosylation site) + keratan sulfate I, degradation product 2  (lysosome)
   Genes: 100754017

4. endo-beta-N-acetylglucosaminidase, lysosomal
   H2O + keratan sulfate I, degradation product 2 -> N-acetyl-D-glucosamine + keratan sulfate I, degradation product 3  (lysosome)

5. sialidase, lysosomal
   H2O + keratan sulfate I, degradation product 3 -> N-acetylneuraminate + keratan sulfate I, degradation product 4  (lysosome)
   Genes: 100689373 or 100774175

6. galactose-6-sulfate sulfatase, lysosomal
   H2O + keratan sulfate I, degradation product 4 -> proton + sulfate + keratan sulfate I, degradation product 5  (lysosome)
   Genes: 100753973 and 100767446 and 100772055

7. beta-galactosidase, lysosomal
   2 H2O + keratan sulfate I, degradation product 5 -> 2 D-Galactose + keratan sulfate I, degradation product 6  (lysosome)
   Genes: (100753973 and 100767446 and 100772055) or (100767446 and 100772055)

8. N-acetylglucosamine-6-sulfatase, lysosomal
   H2O + keratan sulfate I, degradation product 6 -> proton + sulfate + keratan sulfate I, degradation product 7  (lysosome)
   Genes: 100770659

9. beta-N-acetylhexosaminidase, lysosomal
   2 H2O + keratan sulfate I, degradation product 7 -> 2 N-acetyl-D-glucosamine + keratan sulfate I, degradation product 8  (lysosome)
   Genes: 100750552 or 100756663 or 100756951 or 100766960

10. beta-galactosidase, lysosomal
   H2O + keratan sulfate I, degradation product 8 -> D-Galactose + keratan sulfate I, degradation product 9  (lysosome)
   Genes: (100753973 and 100767446 and 100772055) or (100767446 and 100772055)

11. N-acetylglucosamine-6-sulfatase, lysosomal
   H2O + keratan sulfate I, degradation product 9 -> proton + sulfate + keratan sulfate I, degradation product 10  (lysosome)
   Genes: 100770659

12. beta-N-acetylhexosaminidase, lysosomal
   H2O + keratan sulfate I, degradation product 10 -> N-acetyl-D-glucosamine + keratan sulfate I, degradation product 11  (lysosome)
   Genes: 100750552 or 100756663 or 100756951 or 100766960

13. beta-galactosidase, lysosomal
   H2O + keratan sulfate I, degradation product 11 -> D-Galactose + keratan sulfate I, degradation product 12  (lysosome)
   Genes: (100753973 and 100767446 and 100772055) or (100767446 and 100772055)

14. N-acetylglucosamine-6-sulfatase, lysosomal
   H2O + keratan sulfate I, degradation product 12 -> proton + sulfate + keratan sulfate I, degradation product 13  (lysosome)
   Genes: 100770659

15. beta-N-acetylhexosaminidase, lysosomal
   H2O + keratan sulfate I, degradation product 13 -> N-acetyl-D-glucosamine + keratan sulfate I, degradation product 14  (lysosome)
   Genes: 100750552 or 100756663 or 100756951 or 100766960

16. beta-galactosidase, lysosomal
   H2O + keratan sulfate I, degradation product 14 -> D-Galactose + keratan sulfate I, degradation product 15  (lysosome)
   Genes: (100753973 and 100767446 and 100772055) or (100767446 and 100772055)

17. N-acetylglucosamine-6-sulfatase, lysosomal
   H2O + keratan sulfate I, degradation product 15 -> proton + sulfate + keratan sulfate I, degradation product 16  (lysosome)
   Genes: 100770659

18. beta-N-acetylhexosaminidase, lysosomal
   H2O + keratan sulfate I, degradation product 16 -> N-acetyl-D-glucosamine + keratan sulfate I, degradation product 17  (lysosome)
   Genes: 100750552 or 100756663 or 100756951 or 100766960

19. beta-galactosidase, lysosomal
   H2O + keratan sulfate I, degradation product 17 -> D-Galactose + keratan sulfate I, degradation product 18  (lysosome)
   Genes: (100753973 and 100767446 and 100772055) or (100767446 and 100772055)

20. N-acetylglucosamine-6-sulfatase, lysosomal
   H2O + keratan sulfate I, degradation product 18 -> proton + sulfate + keratan sulfate I, degradation product 19  (lysosome)
   Genes: 100770659

21. beta-N-acetylhexosaminidase, lysosomal
   H2O + keratan sulfate I, degradation product 19 -> N-acetyl-D-glucosamine + keratan sulfate I, degradation product 20  (lysosome)
   Genes: 100750552 or 100756663 or 100756951 or 100766960

22. beta-galactosidase, lysosomal
   H2O + keratan sulfate I, degradation product 20 -> D-Galactose + keratan sulfate I, degradation product 21  (lysosome)
   Genes: (100753973 and 100767446 and 100772055) or (100767446 and 100772055)

23. N-acetylglucosamine-6-sulfatase, lysosomal
   H2O + keratan sulfate I, degradation product 21 -> proton + sulfate + keratan sulfate I, degradation product 22  (lysosome)
   Genes: 100770659

24. beta-N-acetylhexosaminidase, lysosomal
   H2O + keratan sulfate I, degradation product 22 -> N-acetyl-D-glucosamine + keratan sulfate I, degradation product 23  (lysosome)
   Genes: 100750552 or 100756663 or 100756951 or 100766960

25. beta-galactosidase, lysosomal
   H2O + keratan sulfate I, degradation product 23 -> D-Galactose + keratan sulfate I, degradation product 24  (lysosome)
   Genes: (100753973 and 100767446 and 100772055) or (100767446 and 100772055)

26. N-acetylglucosamine-6-sulfatase, lysosomal
   H2O + keratan sulfate I, degradation product 24 -> proton + sulfate + keratan sulfate I, degradation product 25  (lysosome)
   Genes: 100770659

27. beta-N-acetylhexosaminidase, lysosomal
   H2O + keratan sulfate I, degradation product 25 -> N-acetyl-D-glucosamine + keratan sulfate I, degradation product 26  (lysosome)
   Genes: 100750552 or 100756663 or 100756951 or 100766960

28. beta-galactosidase, lysosomal
   H2O + keratan sulfate I, degradation product 26 -> D-Galactose + keratan sulfate I, degradation product 27  (lysosome)
   Genes: (100753973 and 100767446 and 100772055) or (100767446 and 100772055)

29. N-acetylglucosamine-6-sulfatase, lysosomal
   H2O + keratan sulfate I, degradation product 27 -> proton + sulfate + keratan sulfate I, degradation product 28  (lysosome)
   Genes: 100770659

30. beta-N-acetylhexosaminidase, lysosomal
   H2O + keratan sulfate I, degradation product 28 -> N-acetyl-D-glucosamine + keratan sulfate I, degradation product 29  (lysosome)
   Genes: 100750552 or 100756663 or 100756951 or 100766960

31. beta-galactosidase, lysosomal
   H2O + keratan sulfate I, degradation product 29 -> D-Galactose + keratan sulfate I, degradation product 30  (lysosome)
   Genes: (100753973 and 100767446 and 100772055) or (100767446 and 100772055)

32. N-acetylglucosamine-6-sulfatase, lysosomal
   H2O + keratan sulfate I, degradation product 30 -> proton + sulfate + keratan sulfate I, degradation product 31  (lysosome)
   Genes: 100770659

33. beta-N-acetylhexosaminidase, lysosomal
   H2O + keratan sulfate I, degradation product 31 -> N-acetyl-D-glucosamine + keratan sulfate I, degradation product 32  (lysosome)
   Genes: 100750552 or 100756663 or 100756951 or 100766960

34. beta-galactosidase, lysosomal
   H2O + keratan sulfate I, degradation product 32 -> D-Galactose + keratan sulfate I, degradation product 33  (lysosome)
   Genes: (100753973 and 100767446 and 100772055) or (100767446 and 100772055)

35. N-acetylglucosamine-6-sulfatase, lysosomal
   H2O + keratan sulfate I, degradation product 33 -> proton + sulfate + keratan sulfate I, degradation product 34  (lysosome)
   Genes: 100770659

36. beta-N-acetylhexosaminidase, lysosomal
   H2O + keratan sulfate I, degradation product 34 -> N-acetyl-D-glucosamine + keratan sulfate I, degradation product 35  (lysosome)
   Genes: 100750552 or 100756663 or 100756951 or 100766960

37. beta-galactosidase, lysosomal
   H2O + keratan sulfate I, degradation product 35 -> D-Galactose + keratan sulfate I, degradation product 36  (lysosome)
   Genes: (100753973 and 100767446 and 100772055) or (100767446 and 100772055)

38. N-acetylglucosamine-6-sulfatase, lysosomal
   H2O + keratan sulfate I, degradation product 36 -> proton + sulfate + keratan sulfate I, degradation product 37  (lysosome)
   Genes: 100770659

39. beta-N-acetylhexosaminidase, lysosomal
   H2O + keratan sulfate I, degradation product 37 -> N-acetyl-D-glucosamine + keratan sulfate I, degradation product 38  (lysosome)
   Genes: 100750552 or 100756663 or 100756951 or 100766960

40. beta-galactosidase, lysosomal
   H2O + keratan sulfate I, degradation product 38 -> D-Galactose + keratan sulfate I, degradation product 39  (lysosome)
   Genes: (100753973 and 100767446 and 100772055) or (100767446 and 100772055)

41. beta-N-acetylhexosaminidase, lysosomal
   H2O + keratan sulfate I, degradation product 39 -> N-acetyl-D-glucosamine + keratan sulfate I, degradation product 40  (lysosome)
   Genes: 100750552 or 100756663 or 100756951 or 100766960

42. beta-galactosidase, lysosomal
   H2O + keratan sulfate I, degradation product 40 -> D-Galactose + keratan sulfate I, degradation product 41  (lysosome)
   Genes: (100753973 and 100767446 and 100772055) or (100767446 and 100772055)

43. beta-N-acetylhexosaminidase, lysosomal
   H2O + keratan sulfate I, degradation product 41 -> (alpha-D-mannosyl)2-beta-D-mannosyl-N-acetylglucosamine + N-acetyl-D-glucosamine  (lysosome)
   Genes: 100750552 or 100756663 or 100756951 or 100766960

44. galactose-6-sulfate sulfatase, lysosomal
   H2O + keratan sulfate II (core 2-linked), degradation product 1 <-> proton + sulfate + keratan sulfate II (core 2-linked), degradation product 2  (lysosome)
   Genes: 100753973 and 100767446 and 100772055

45. beta-galactosidase, lysosomal
   2 H2O + keratan sulfate II (core 2-linked), degradation product 2 -> 2 D-Galactose + keratan sulfate II (core 2-linked), degradation product 3  (lysosome)
   Genes: (100753973 and 100767446 and 100772055) or (100767446 and 100772055)

46. N-acetylglucosamine-6-sulfatase, lysosomal
   H2O + keratan sulfate II (core 2-linked), degradation product 3 <-> proton + sulfate + keratan sulfate II (core 2-linked), degradation product 4  (lysosome)
   Genes: 100770659

47. beta-N-acetylhexosaminidase, lysosomal
   H2O + keratan sulfate II (core 2-linked), degradation product 4 -> N-acetyl-D-glucosamine + keratan sulfate II (core 2-linked), degradation product 5  (lysosome)
   Genes: 100750552 or 100756663 or 100756951 or 100766960

48. beta-galactosidase, lysosomal
   H2O + keratan sulfate II (core 2-linked), degradation product 5 -> D-Galactose + keratan sulfate II (core 2-linked), degradation product 6  (lysosome)
   Genes: (100753973 and 100767446 and 100772055) or (100767446 and 100772055)

49. N-acetylglucosamine-6-sulfatase, lysosomal
   H2O + keratan sulfate II (core 2-linked), degradation product 6 <-> proton + sulfate + keratan sulfate II (core 2-linked), degradation product 7  (lysosome)
   Genes: 100770659

50. beta-N-acetylhexosaminidase, lysosomal
   H2O + keratan sulfate II (core 2-linked), degradation product 7 -> N-acetyl-D-glucosamine + keratan sulfate II (core 2-linked), degradation product 8  (lysosome)
   Genes: 100750552 or 100756663 or 100756951 or 100766960

51. beta-galactosidase, lysosomal
   H2O + keratan sulfate II (core 2-linked), degradation product 8 -> D-Galactose + keratan sulfate II (core 2-linked), degradation product 9  (lysosome)
   Genes: (100753973 and 100767446 and 100772055) or (100767446 and 100772055)

52. beta-N-acetylhexosaminidase, lysosomal
   H2O + keratan sulfate II (core 2-linked), degradation product 9 -> N-acetyl-D-glucosamine + F1alpha  (lysosome)
   Genes: 100750552 or 100756663 or 100756951 or 100766960

53. beta-galactosidase, lysosomal
   H2O + F1alpha -> D-Galactose + Core 6  (lysosome)
   Genes: (100753973 and 100767446 and 100772055) or (100767446 and 100772055)

54. N-acetylglucosaminidase, lysosomal
   H2O + Core 6 -> N-acetyl-D-glucosamine + Tn antigen  (lysosome)

55. N-acetylgalactosaminidase, alpha-
   proton + Tn antigen + UDP -> protein-linked serine or threonine residue (O-glycosylation site) + UDP-N-acetyl-D-galactosamine(2-)  (lysosome)
   Genes: 100751670

56. galactose-6-sulfate sulfatase, lysosomal
   H2O + keratan sulfate II (core 4-linked), degradation product 1 <-> proton + sulfate + keratan sulfate II (core 4-linked), degradation product 2  (lysosome)
   Genes: 100753973 and 100767446 and 100772055

57. beta-galactosidase, lysosomal
   2 H2O + keratan sulfate II (core 4-linked), degradation product 2 -> 2 D-Galactose + keratan sulfate II (core 4-linked), degradation product 3  (lysosome)
   Genes: (100753973 and 100767446 and 100772055) or (100767446 and 100772055)

58. N-acetylglucosamine-6-sulfatase, lysosomal
   H2O + keratan sulfate II (core 4-linked), degradation product 3 <-> proton + sulfate + keratan sulfate II (core 4-linked), degradation product 4  (lysosome)
   Genes: 100770659

59. beta-N-acetylhexosaminidase, lysosomal
   2 H2O + keratan sulfate II (core 4-linked), degradation product 4 -> 2 N-acetyl-D-glucosamine + keratan sulfate II (core 2-linked), degradation product 5  (lysosome)
   Genes: 100750552 or 100756663 or 100756951 or 100766960

60. sialidase, lysosomal
   H2O + keratan sulfate II (core 2-linked) -> N-acetylneuraminate + keratan sulfate II (core 2-linked), degradation product 1  (lysosome)
   Genes: 100689373 or 100774175

61. sialidase, lysosomal
   H2O + keratan sulfate II (core 4-linked) -> N-acetylneuraminate + keratan sulfate II (core 4-linked), degradation product 1  (lysosome)
   Genes: 100689373 or 100774175